Pathway: Metabolic pathways - Halobacillus mangrovi (part 1 of 8)
KEGG pathway hmn01100
Organism: Halobacillus mangrovi (Prokaryotes > Bacteria > Bacilli > Halobacillus)
Projected from a reference pathway through KEGG orthologs, so not all of it need apply to this organism.
Class: Pathway map

Fatty acid biosynthesis, elongation (module M00083, complete in this genome):
Step 1: Acetyl-[acyl-carrier protein] + Malonyl-[acyl-carrier protein] <=> Acetoacetyl-[acp]. Acetyl-[acyl-carrier protein] + Malonyl-[acyl-carrier protein] <=> Acetoacetyl-[acp] + CO2 + Acyl-carrier protein (R04355, EC 2.3.1.179). Catalysed by 3-oxoacyl-[acyl-carrier-protein] synthase II: HM131_14765.
Step 2: Acetoacetyl-[acp] <=> (3R)-3-Hydroxybutanoyl-[acyl-carrier protein]. (3R)-3-Hydroxybutanoyl-[acyl-carrier protein] + NADP+ <=> Acetoacetyl-[acp] + NADPH + H+ (R04533, EC 1.1.1.100). Catalysed by 3-oxoacyl-[acyl-carrier protein] reductase: HM131_05955, HM131_06285, HM131_08080, HM131_08520, HM131_11585, HM131_11945, HM131_14190, HM131_19880.
Step 3: (3R)-3-Hydroxybutanoyl-[acyl-carrier protein] <=> But-2-enoyl-[acyl-carrier protein]. (3R)-3-Hydroxybutanoyl-[acyl-carrier protein] <=> But-2-enoyl-[acyl-carrier protein] + H2O (R04428, EC 4.2.1.59). Catalysed by 3-hydroxyacyl-[acyl-carrier-protein] dehydratase: HM131_04255.
Step 4: But-2-enoyl-[acyl-carrier protein] <=> Butyryl-[acp]. Butyryl-[acp] + NAD+ <=> But-2-enoyl-[acyl-carrier protein] + NADH + H+ (R04429, EC 1.3.1.9). Catalysed by enoyl-[acyl-carrier protein] reductase I: HM131_14615, HM131_17145. Alternatively: Butyryl-[acp] + NADP+ <=> But-2-enoyl-[acyl-carrier protein] + NADPH + H+ (R04430, EC 1.3.1.10). Catalysed by enoyl-[acyl-carrier protein] reductase I: HM131_14615, HM131_17145.
Step 5: Butyryl-[acp] + Malonyl-[acyl-carrier protein] <=> 3-Oxohexanoyl-[acp]. Butyryl-[acp] + Malonyl-[acyl-carrier protein] <=> 3-Oxohexanoyl-[acp] + CO2 + Acyl-carrier protein (R04952, EC 2.3.1.179). Catalysed by 3-oxoacyl-[acyl-carrier-protein] synthase II: HM131_14765.
Step 6: 3-Oxohexanoyl-[acp] <=> (3R)-3-Hydroxyhexanoyl-[acyl-carrier protein]. (3R)-3-Hydroxyhexanoyl-[acyl-carrier protein] + NADP+ <=> 3-Oxohexanoyl-[acp] + NADPH + H+ (R04953, EC 1.1.1.100). Catalysed by 3-oxoacyl-[acyl-carrier protein] reductase: HM131_05955, HM131_06285, HM131_08080, HM131_08520, HM131_11585, HM131_11945, HM131_14190, HM131_19880.
Step 7: (3R)-3-Hydroxyhexanoyl-[acyl-carrier protein] <=> trans-Hex-2-enoyl-[acp]. (3R)-3-Hydroxyhexanoyl-[acyl-carrier protein] <=> trans-Hex-2-enoyl-[acp] + H2O (R04954, EC 4.2.1.59). Catalysed by 3-hydroxyacyl-[acyl-carrier-protein] dehydratase: HM131_04255.
Step 8: trans-Hex-2-enoyl-[acp] <=> Hexanoyl-[acp]. Hexanoyl-[acp] + NAD+ <=> trans-Hex-2-enoyl-[acp] + NADH + H+ (R04955, EC 1.3.1.9). Catalysed by enoyl-[acyl-carrier protein] reductase I: HM131_14615, HM131_17145. Alternatively: Hexanoyl-[acp] + NADP+ <=> trans-Hex-2-enoyl-[acp] + NADPH + H+ (R04956, EC 1.3.1.10). Catalysed by enoyl-[acyl-carrier protein] reductase I: HM131_14615, HM131_17145.
Step 9: Hexanoyl-[acp] + Malonyl-[acyl-carrier protein] <=> 3-Oxooctanoyl-[acp]. Hexanoyl-[acp] + Malonyl-[acyl-carrier protein] <=> 3-Oxooctanoyl-[acp] + CO2 + Acyl-carrier protein (R04957, EC 2.3.1.179). Catalysed by 3-oxoacyl-[acyl-carrier-protein] synthase II: HM131_14765.
Step 10: 3-Oxooctanoyl-[acp] <=> (3R)-3-Hydroxyoctanoyl-[acyl-carrier protein]. (3R)-3-Hydroxyoctanoyl-[acyl-carrier protein] + NADP+ <=> 3-Oxooctanoyl-[acp] + NADPH + H+ (R04536, EC 1.1.1.100). Catalysed by 3-oxoacyl-[acyl-carrier protein] reductase: HM131_05955, HM131_06285, HM131_08080, HM131_08520, HM131_11585, HM131_11945, HM131_14190, HM131_19880.
Step 11: (3R)-3-Hydroxyoctanoyl-[acyl-carrier protein] <=> trans-Oct-2-enoyl-[acp]. (3R)-3-Hydroxyoctanoyl-[acyl-carrier protein] <=> trans-Oct-2-enoyl-[acp] + H2O (R04537, EC 4.2.1.59). Catalysed by 3-hydroxyacyl-[acyl-carrier-protein] dehydratase: HM131_04255.
Step 12: trans-Oct-2-enoyl-[acp] <=> Octanoyl-[acp]. Octanoyl-[acp] + NAD+ <=> trans-Oct-2-enoyl-[acp] + NADH + H+ (R04958, EC 1.3.1.9). Catalysed by enoyl-[acyl-carrier protein] reductase I: HM131_14615, HM131_17145. Alternatively: Octanoyl-[acp] + NADP+ <=> trans-Oct-2-enoyl-[acp] + NADPH + H+ (R04959, EC 1.3.1.10). Catalysed by enoyl-[acyl-carrier protein] reductase I: HM131_14615, HM131_17145.
Step 13: Octanoyl-[acp] + Malonyl-[acyl-carrier protein] <=> 3-Oxodecanoyl-[acp]. Octanoyl-[acp] + Malonyl-[acyl-carrier protein] <=> 3-Oxodecanoyl-[acp] + CO2 + Acyl-carrier protein (R04960, EC 2.3.1.179). Catalysed by 3-oxoacyl-[acyl-carrier-protein] synthase II: HM131_14765.
Step 14: 3-Oxodecanoyl-[acp] <=> (3R)-3-Hydroxydecanoyl-[acyl-carrier protein]. (3R)-3-Hydroxydecanoyl-[acyl-carrier protein] + NADP+ <=> 3-Oxodecanoyl-[acp] + NADPH (R04534, EC 1.1.1.100). Catalysed by 3-oxoacyl-[acyl-carrier protein] reductase: HM131_05955, HM131_06285, HM131_08080, HM131_08520, HM131_11585, HM131_11945, HM131_14190, HM131_19880.
Step 15: (3R)-3-Hydroxydecanoyl-[acyl-carrier protein] <=> trans-Dec-2-enoyl-[acp]. (3R)-3-Hydroxydecanoyl-[acyl-carrier protein] <=> trans-Dec-2-enoyl-[acp] + H2O (R04535, EC 4.2.1.59). Catalysed by 3-hydroxyacyl-[acyl-carrier-protein] dehydratase: HM131_04255.
Step 16: trans-Dec-2-enoyl-[acp] <=> Decanoyl-[acp]. Decanoyl-[acp] + NAD+ <=> trans-Dec-2-enoyl-[acp] + NADH + H+ (R04961, EC 1.3.1.9). Catalysed by enoyl-[acyl-carrier protein] reductase I: HM131_14615, HM131_17145. Alternatively: Decanoyl-[acp] + NADP+ <=> trans-Dec-2-enoyl-[acp] + NADPH + H+ (R04962, EC 1.3.1.10). Catalysed by enoyl-[acyl-carrier protein] reductase I: HM131_14615, HM131_17145.
Step 17: Decanoyl-[acp] + Malonyl-[acyl-carrier protein] <=> 3-Oxododecanoyl-[acp]. Decanoyl-[acp] + Malonyl-[acyl-carrier protein] <=> 3-Oxododecanoyl-[acp] + CO2 + Acyl-carrier protein (R04963, EC 2.3.1.179). Catalysed by 3-oxoacyl-[acyl-carrier-protein] synthase II: HM131_14765.
Step 18: 3-Oxododecanoyl-[acp] <=> (3R)-3-Hydroxydodecanoyl-[acyl-carrier protein]. (3R)-3-Hydroxydodecanoyl-[acyl-carrier protein] + NADP+ <=> 3-Oxododecanoyl-[acp] + NADPH + H+ (R04964, EC 1.1.1.100). Catalysed by 3-oxoacyl-[acyl-carrier protein] reductase: HM131_05955, HM131_06285, HM131_08080, HM131_08520, HM131_11585, HM131_11945, HM131_14190, HM131_19880.
Step 19: (3R)-3-Hydroxydodecanoyl-[acyl-carrier protein] <=> trans-Dodec-2-enoyl-[acp]. (3R)-3-Hydroxydodecanoyl-[acyl-carrier protein] <=> trans-Dodec-2-enoyl-[acp] + H2O (R04965, EC 4.2.1.59). Catalysed by 3-hydroxyacyl-[acyl-carrier-protein] dehydratase: HM131_04255.
Step 20: trans-Dodec-2-enoyl-[acp] <=> Dodecanoyl-[acyl-carrier protein]. Dodecanoyl-[acyl-carrier protein] + NAD+ <=> trans-Dodec-2-enoyl-[acp] + NADH + H+ (R04724, EC 1.3.1.9). Catalysed by enoyl-[acyl-carrier protein] reductase I: HM131_14615, HM131_17145. Alternatively: Dodecanoyl-[acyl-carrier protein] + NADP+ <=> trans-Dodec-2-enoyl-[acp] + NADPH + H+ (R04725, EC 1.3.1.10). Catalysed by enoyl-[acyl-carrier protein] reductase I: HM131_14615, HM131_17145.
Step 21: Dodecanoyl-[acyl-carrier protein] + Malonyl-[acyl-carrier protein] <=> 3-Oxotetradecanoyl-[acp]. Dodecanoyl-[acyl-carrier protein] + Malonyl-[acyl-carrier protein] <=> 3-Oxotetradecanoyl-[acp] + CO2 + Acyl-carrier protein (R04726, EC 2.3.1.179). Catalysed by 3-oxoacyl-[acyl-carrier-protein] synthase II: HM131_14765.
Step 22: 3-Oxotetradecanoyl-[acp] <=> (3R)-3-Hydroxytetradecanoyl-[acyl-carrier protein]. (3R)-3-Hydroxytetradecanoyl-[acyl-carrier protein] + NADP+ <=> 3-Oxotetradecanoyl-[acp] + NADPH + H+ (R04566, EC 1.1.1.100). Catalysed by 3-oxoacyl-[acyl-carrier protein] reductase: HM131_05955, HM131_06285, HM131_08080, HM131_08520, HM131_11585, HM131_11945, HM131_14190, HM131_19880.
Step 23: (3R)-3-Hydroxytetradecanoyl-[acyl-carrier protein] <=> trans-Tetradec-2-enoyl-[acp]. (3R)-3-Hydroxytetradecanoyl-[acyl-carrier protein] <=> trans-Tetradec-2-enoyl-[acp] + H2O (R04568, EC 4.2.1.59). Catalysed by 3-hydroxyacyl-[acyl-carrier-protein] dehydratase: HM131_04255.
Step 24: trans-Tetradec-2-enoyl-[acp] <=> Tetradecanoyl-[acp]. Tetradecanoyl-[acp] + NAD+ <=> trans-Tetradec-2-enoyl-[acp] + NADH + H+ (R04966, EC 1.3.1.9). Catalysed by enoyl-[acyl-carrier protein] reductase I: HM131_14615, HM131_17145. Alternatively: Tetradecanoyl-[acp] + NADP+ <=> trans-Tetradec-2-enoyl-[acp] + NADPH + H+ (R04967, EC 1.3.1.10). Catalysed by enoyl-[acyl-carrier protein] reductase I: HM131_14615, HM131_17145.
Step 25: Tetradecanoyl-[acp] + Malonyl-[acyl-carrier protein] <=> 3-Oxohexadecanoyl-[acp]. Tetradecanoyl-[acp] + Malonyl-[acyl-carrier protein] <=> 3-Oxohexadecanoyl-[acp] + CO2 + Acyl-carrier protein (R04968, EC 2.3.1.179). Catalysed by 3-oxoacyl-[acyl-carrier-protein] synthase II: HM131_14765.
Step 26: 3-Oxohexadecanoyl-[acp] <=> (3R)-3-Hydroxypalmitoyl-[acyl-carrier protein]. (3R)-3-Hydroxypalmitoyl-[acyl-carrier protein] + NADP+ <=> 3-Oxohexadecanoyl-[acp] + NADPH + H+ (R04543, EC 1.1.1.100). Catalysed by 3-oxoacyl-[acyl-carrier protein] reductase: HM131_05955, HM131_06285, HM131_08080, HM131_08520, HM131_11585, HM131_11945, HM131_14190, HM131_19880.
Step 27: (3R)-3-Hydroxypalmitoyl-[acyl-carrier protein] <=> trans-Hexadec-2-enoyl-[acp]. (3R)-3-Hydroxypalmitoyl-[acyl-carrier protein] <=> trans-Hexadec-2-enoyl-[acp] + H2O (R04544, EC 4.2.1.59). Catalysed by 3-hydroxyacyl-[acyl-carrier-protein] dehydratase: HM131_04255.
Step 28: trans-Hexadec-2-enoyl-[acp] <=> Hexadecanoyl-[acp]. Hexadecanoyl-[acp] + NAD+ <=> trans-Hexadec-2-enoyl-[acp] + NADH + H+ (R04969, EC 1.3.1.9). Catalysed by enoyl-[acyl-carrier protein] reductase I: HM131_14615, HM131_17145. Alternatively: Hexadecanoyl-[acp] + NADP+ <=> trans-Hexadec-2-enoyl-[acp] + NADPH + H+ (R04970, EC 1.3.1.10). Catalysed by enoyl-[acyl-carrier protein] reductase I: HM131_14615, HM131_17145.

beta-Oxidation (module M00087, complete in this genome):
Step 1: Palmitoyl-CoA <=> trans-Hexadec-2-enoyl-CoA. Palmitoyl-CoA + FAD <=> trans-Hexadec-2-enoyl-CoA + FADH2 (R01279, EC 1.3.8.7). Catalysed by acyl-CoA dehydrogenase: HM131_02745, HM131_06280, HM131_06300, HM131_16960.
Step 2: trans-Hexadec-2-enoyl-CoA <=> (S)-3-Hydroxyhexadecanoyl-CoA. (S)-3-Hydroxyhexadecanoyl-CoA <=> trans-Hexadec-2-enoyl-CoA + H2O (R04738, EC 4.2.1.17). Catalysed by enoyl-CoA hydratase: HM131_08395.
Step 3: (S)-3-Hydroxyhexadecanoyl-CoA <=> 3-Oxopalmitoyl-CoA. (S)-3-Hydroxyhexadecanoyl-CoA + NAD+ <=> 3-Oxopalmitoyl-CoA + NADH + H+ (R04737, EC 1.1.1.35). Catalysed by 3-hydroxyacyl-CoA dehydrogenase: HM131_07310.
Step 4: 3-Oxopalmitoyl-CoA <=> Tetradecanoyl-CoA + Acetyl-CoA. Tetradecanoyl-CoA + Acetyl-CoA <=> CoA + 3-Oxopalmitoyl-CoA (R03991, EC 2.3.1.16). Catalysed by acetyl-CoA acyltransferase: HM131_02750, HM131_07315.
Step 5: Tetradecanoyl-CoA <=> trans-Tetradec-2-enoyl-CoA. Tetradecanoyl-CoA + FAD <=> trans-Tetradec-2-enoyl-CoA + FADH2 (R03990, EC 1.3.8.7). Catalysed by acyl-CoA dehydrogenase: HM131_02745, HM131_06280, HM131_06300, HM131_16960.
Step 6: trans-Tetradec-2-enoyl-CoA <=> (S)-3-Hydroxytetradecanoyl-CoA. (S)-3-Hydroxytetradecanoyl-CoA <=> trans-Tetradec-2-enoyl-CoA + H2O (R04740, EC 4.2.1.17). Catalysed by enoyl-CoA hydratase: HM131_08395.
Step 7: (S)-3-Hydroxytetradecanoyl-CoA <=> 3-Oxotetradecanoyl-CoA. (S)-3-Hydroxytetradecanoyl-CoA + NAD+ <=> 3-Oxotetradecanoyl-CoA + NADH (R04739, EC 1.1.1.35). Catalysed by 3-hydroxyacyl-CoA dehydrogenase: HM131_07310.
Step 8: 3-Oxotetradecanoyl-CoA <=> Lauroyl-CoA + Acetyl-CoA. Lauroyl-CoA + Acetyl-CoA <=> CoA + 3-Oxotetradecanoyl-CoA (R03858, EC 2.3.1.16). Catalysed by acetyl-CoA acyltransferase: HM131_02750, HM131_07315.
Step 9: Lauroyl-CoA <=> 2-trans-Dodecenoyl-CoA. Lauroyl-CoA + FAD <=> 2-trans-Dodecenoyl-CoA + FADH2 (R03857, EC 1.3.8.7). Catalysed by acyl-CoA dehydrogenase: HM131_02745, HM131_06280, HM131_06300, HM131_16960.
Step 10: 2-trans-Dodecenoyl-CoA <=> (S)-3-Hydroxydodecanoyl-CoA. (S)-3-Hydroxydodecanoyl-CoA <=> 2-trans-Dodecenoyl-CoA + H2O (R04170, EC 4.2.1.17). Catalysed by enoyl-CoA hydratase: HM131_08395.
Step 11: (S)-3-Hydroxydodecanoyl-CoA <=> 3-Oxododecanoyl-CoA. (S)-3-Hydroxydodecanoyl-CoA + NAD+ <=> 3-Oxododecanoyl-CoA + NADH + H+ (R04741, EC 1.1.1.35). Catalysed by 3-hydroxyacyl-CoA dehydrogenase: HM131_07310.
Step 12: 3-Oxododecanoyl-CoA <=> Decanoyl-CoA + Acetyl-CoA. Decanoyl-CoA + Acetyl-CoA <=> CoA + 3-Oxododecanoyl-CoA (R04742, EC 2.3.1.16). Catalysed by acetyl-CoA acyltransferase: HM131_02750, HM131_07315.
Step 13: Decanoyl-CoA <=> trans-Dec-2-enoyl-CoA. Decanoyl-CoA + FAD <=> trans-Dec-2-enoyl-CoA + FADH2 (R04754, EC 1.3.8.7). Catalysed by acyl-CoA dehydrogenase: HM131_02745, HM131_06280, HM131_06300, HM131_16960.
Step 14: trans-Dec-2-enoyl-CoA <=> (S)-Hydroxydecanoyl-CoA. (S)-Hydroxydecanoyl-CoA <=> trans-Dec-2-enoyl-CoA + H2O (R04744, EC 4.2.1.17). Catalysed by enoyl-CoA hydratase: HM131_08395.
Step 15: (S)-Hydroxydecanoyl-CoA <=> 3-Oxodecanoyl-CoA. (S)-Hydroxydecanoyl-CoA + NAD+ <=> 3-Oxodecanoyl-CoA + NADH + H+ (R04743, EC 1.1.1.35). Catalysed by 3-hydroxyacyl-CoA dehydrogenase: HM131_07310.
Step 16: 3-Oxodecanoyl-CoA <=> Octanoyl-CoA + Acetyl-CoA. Octanoyl-CoA + Acetyl-CoA <=> CoA + 3-Oxodecanoyl-CoA (R03778, EC 2.3.1.16). Catalysed by acetyl-CoA acyltransferase: HM131_02750, HM131_07315.
Step 17: Octanoyl-CoA <=> trans-Oct-2-enoyl-CoA. Octanoyl-CoA + FAD <=> trans-Oct-2-enoyl-CoA + FADH2 (R03777, EC 1.3.8.7). Catalysed by acyl-CoA dehydrogenase: HM131_02745, HM131_06280, HM131_06300, HM131_16960.
Step 18: trans-Oct-2-enoyl-CoA <=> (S)-3-Hydroxyoctanoyl-CoA. (S)-3-Hydroxyoctanoyl-CoA <=> trans-Oct-2-enoyl-CoA + H2O (R04746, EC 4.2.1.17). Catalysed by enoyl-CoA hydratase: HM131_08395.
Step 19: (S)-3-Hydroxyoctanoyl-CoA <=> 3-Oxooctanoyl-CoA. (S)-3-Hydroxyoctanoyl-CoA + NAD+ <=> 3-Oxooctanoyl-CoA + NADH + H+ (R04745, EC 1.1.1.35). Catalysed by 3-hydroxyacyl-CoA dehydrogenase: HM131_07310.
Step 20: 3-Oxooctanoyl-CoA <=> Hexanoyl-CoA + Acetyl-CoA. Hexanoyl-CoA + Acetyl-CoA <=> CoA + 3-Oxooctanoyl-CoA (R04747, EC 2.3.1.16). Catalysed by acetyl-CoA acyltransferase: HM131_02750, HM131_07315.
Step 21: Hexanoyl-CoA <=> trans-Hex-2-enoyl-CoA. Hexanoyl-CoA + FAD <=> trans-Hex-2-enoyl-CoA + FADH2 (R04751, EC 1.3.8.1, 1.3.8.7). Catalysed by butyryl-CoA dehydrogenase: HM131_03980; acyl-CoA dehydrogenase: HM131_02745, HM131_06280, HM131_06300, HM131_16960.
Step 22: trans-Hex-2-enoyl-CoA <=> (S)-Hydroxyhexanoyl-CoA. Reaction R04749. No gene is listed for this step.
Step 23: (S)-Hydroxyhexanoyl-CoA <=> 3-Oxohexanoyl-CoA. (S)-Hydroxyhexanoyl-CoA + NAD+ <=> 3-Oxohexanoyl-CoA + NADH + H+ (R04748, EC 1.1.1.35). Catalysed by 3-hydroxyacyl-CoA dehydrogenase: HM131_07310.
Step 24: 3-Oxohexanoyl-CoA <=> Butanoyl-CoA + Acetyl-CoA. Acetyl-CoA + Butanoyl-CoA <=> CoA + 3-Oxohexanoyl-CoA (R01177, EC 2.3.1.16, 2.3.1.9). Catalysed by acetyl-CoA C-acetyltransferase: HM131_03965, HM131_06310, HM131_06375, HM131_08545, HM131_11125; acetyl-CoA acyltransferase: HM131_02750, HM131_07315.
Step 25: Butanoyl-CoA <=> Crotonoyl-CoA. Butanoyl-CoA + FAD <=> FADH2 + Crotonoyl-CoA (R01175, EC 1.3.8.1, 1.3.8.7). Catalysed by butyryl-CoA dehydrogenase: HM131_03980; acyl-CoA dehydrogenase: HM131_02745, HM131_06280, HM131_06300, HM131_16960.
Step 26: Crotonoyl-CoA <=> (S)-3-Hydroxybutanoyl-CoA. (S)-3-Hydroxybutanoyl-CoA <=> Crotonoyl-CoA + H2O (R03026, EC 4.2.1.150, 4.2.1.17). Catalysed by short-chain-enoyl-CoA hydratase: HM131_08560, HM131_11155; enoyl-CoA hydratase: HM131_08395.
Step 27: (S)-3-Hydroxybutanoyl-CoA <=> Acetoacetyl-CoA. (S)-3-Hydroxybutanoyl-CoA + NAD+ <=> Acetoacetyl-CoA + NADH + H+ (R01975, EC 1.1.1.35). Catalysed by 3-hydroxyacyl-CoA dehydrogenase: HM131_07310.
Step 28: Acetoacetyl-CoA <=> Acetyl-CoA. 2 Acetyl-CoA <=> CoA + Acetoacetyl-CoA (R00238, EC 2.3.1.16, 2.3.1.9). Catalysed by acetyl-CoA C-acetyltransferase: HM131_03965, HM131_06310, HM131_06375, HM131_08545, HM131_11125; acetyl-CoA acyltransferase: HM131_02750, HM131_07315.

Citrate cycle (TCA cycle, Krebs cycle) (module M00009, complete in this genome):
Step 1: Acetyl-CoA + Oxaloacetate <=> Citrate. Citrate + CoA <=> Acetyl-CoA + H2O + Oxaloacetate (R00351, EC 2.3.3.1, 2.3.3.5). Catalysed by citrate synthase: HM131_08195, HM131_11100.
Step 2: Citrate <=> Isocitrate. Citrate <=> cis-Aconitate + H2O (R01325, EC 4.2.1.3). Catalysed by aconitate hydratase: HM131_03270, HM131_11395. Then: Isocitrate <=> cis-Aconitate + H2O (R01900, EC 4.2.1.3). Catalysed by aconitate hydratase: HM131_03270, HM131_11395. Alternatively: Citrate <=> Isocitrate (R01324, EC 4.2.1.3). Catalysed by aconitate hydratase: HM131_03270, HM131_11395.
Step 3: Isocitrate <=> 2-Oxoglutarate. Isocitrate + NADP+ <=> Oxalosuccinate + NADPH + H+ (R01899, EC 1.1.1.42). Catalysed by isocitrate dehydrogenase: HM131_08200. Then: Oxalosuccinate <=> 2-Oxoglutarate + CO2 (R00268, EC 1.1.1.42). Catalysed by isocitrate dehydrogenase: HM131_08200. Alternatively: Isocitrate + NADP+ <=> 2-Oxoglutarate + CO2 + NADPH + H+ (R00267, EC 1.1.1.42). Catalysed by isocitrate dehydrogenase: HM131_08200.
Step 4: 2-Oxoglutarate + Enzyme N6-(lipoyl)lysine => [Dihydrolipoyllysine-residue succinyltransferase] S-succinyldihydrolipoyllysine. 2-Oxoglutarate + Thiamin diphosphate <=> 3-Carboxy-1-hydroxypropyl-ThPP + CO2 (R00621, EC 1.2.4.2). Catalysed by 2-oxoglutarate dehydrogenase E1 component: HM131_15720. Then: 3-Carboxy-1-hydroxypropyl-ThPP + Enzyme N6-(lipoyl)lysine <=> [Dihydrolipoyllysine-residue succinyltransferase] S-succinyldihydrolipoyllysine + Thiamin diphosphate (R03316, EC 1.2.4.2). Catalysed by 2-oxoglutarate dehydrogenase E1 component: HM131_15720. Alternatively: 2-Oxoglutarate + Enzyme N6-(lipoyl)lysine <=> [Dihydrolipoyllysine-residue succinyltransferase] S-succinyldihydrolipoyllysine + CO2 (R01700, EC 1.2.4.2). Catalysed by 2-oxoglutarate dehydrogenase E1 component: HM131_15720.
Step 5: [Dihydrolipoyllysine-residue succinyltransferase] S-succinyldihydrolipoyllysine => Succinyl-CoA + Enzyme N6-(dihydrolipoyl)lysine. Succinyl-CoA + Enzyme N6-(dihydrolipoyl)lysine <=> CoA + [Dihydrolipoyllysine-residue succinyltransferase] S-succinyldihydrolipoyllysine (R02570, EC 2.3.1.61). Catalysed by 2-oxoglutarate dehydrogenase E2 component (dihydrolipoamide succinyltransferase): HM131_15715.
Step 6: Enzyme N6-(dihydrolipoyl)lysine <=> Enzyme N6-(lipoyl)lysine. Enzyme N6-(dihydrolipoyl)lysine + NAD+ <=> Enzyme N6-(lipoyl)lysine + NADH + H+ (R07618, EC 1.8.1.4). Catalysed by dihydrolipoyl dehydrogenase: HM131_09835, HM131_12600.
Step 7: Succinyl-CoA <=> Succinate. ATP + Succinate + CoA <=> ADP + Orthophosphate + Succinyl-CoA (R00405, EC 6.2.1.5). Catalysed by succinyl-CoA synthetase alpha subunit: HM131_11850; succinyl-CoA synthetase beta subunit: HM131_11855.
Step 8: Succinate <=> Fumarate. Quinone + Succinate <=> Hydroquinone + Fumarate (R02164, EC 1.3.5.1). Catalysed by succinate dehydrogenase flavoprotein subunit: HM131_08430; succinate dehydrogenase iron-sulfur subunit: HM131_08435; succinate dehydrogenase cytochrome b subunit: HM131_08425.
Step 9: Fumarate <=> (S)-Malate. (S)-Malate <=> Fumarate + H2O (R01082, EC 4.2.1.2). Catalysed by fumarate hydratase, class II: HM131_15285.
Step 10: (S)-Malate <=> Oxaloacetate. (S)-Malate + NAD+ <=> Oxaloacetate + NADH + H+ (R00342, EC 1.1.1.37). Catalysed by malate dehydrogenase: HM131_05500, HM131_08205. Alternatively: (S)-Malate + Quinone <=> Oxaloacetate + Hydroquinone (R00361, EC 1.1.5.4). Catalysed by malate dehydrogenase (quinone): HM131_02025.

Tetrahydrofolate biosynthesis, GTP => THF (module M00126, complete in this genome):
Step 1: GTP <=> Formamidopyrimidine nucleoside triphosphate. GTP + H2O <=> Formamidopyrimidine nucleoside triphosphate (R00428, EC 3.5.4.16). Catalysed by GTP cyclohydrolase IB: HM131_11230.
Step 2: Formamidopyrimidine nucleoside triphosphate <=> 2,5-Diaminopyrimidine nucleoside triphosphate. Formamidopyrimidine nucleoside triphosphate + H2O <=> 2,5-Diaminopyrimidine nucleoside triphosphate + Formate (R05046, EC 3.5.4.16). Catalysed by GTP cyclohydrolase IB: HM131_11230.
Step 3: 2,5-Diaminopyrimidine nucleoside triphosphate <=> 2,5-Diamino-6-(5'-triphosphoryl-3',4'-trihydroxy-2'-oxopentyl)-amino-4-oxopyrimidine (R05048, EC 3.5.4.16). Catalysed by GTP cyclohydrolase IB: HM131_11230.
Step 4: 2,5-Diamino-6-(5'-triphosphoryl-3',4'-trihydroxy-2'-oxopentyl)-amino-4-oxopyrimidine <=> 7,8-Dihydroneopterin 3'-triphosphate. 7,8-Dihydroneopterin 3'-triphosphate + H2O <=> 2,5-Diamino-6-(5'-triphosphoryl-3',4'-trihydroxy-2'-oxopentyl)-amino-4-oxopyrimidine (R04639, EC 3.5.4.16). Catalysed by GTP cyclohydrolase IB: HM131_11230.
Step 5: 7,8-Dihydroneopterin 3'-triphosphate <=> Dihydroneopterin phosphate. Reaction R04638. No gene is listed for this step.
Step 6: Dihydroneopterin phosphate <=> 7,8-Dihydroneopterin. Reaction R04621. No gene is listed for this step.
Alternative to steps 5-6: 7,8-Dihydroneopterin 3'-triphosphate <=> 7,8-Dihydroneopterin. 7,8-Dihydroneopterin 3'-triphosphate + 3 H2O <=> 7,8-Dihydroneopterin + 3 Orthophosphate (R04620, EC 3.1.3.1). Catalysed by alkaline phosphatase: HM131_02080, HM131_14310, HM131_17375; alkaline phosphatase D: HM131_06005.
Step 7: 7,8-Dihydroneopterin <=> 6-(Hydroxymethyl)-7,8-dihydropterin. 7,8-Dihydroneopterin <=> Glycolaldehyde + 6-(Hydroxymethyl)-7,8-dihydropterin (R03504, EC 4.1.2.25). Catalysed by 7,8-dihydroneopterin aldolase/epimerase/oxygenase: HM131_00680.
Step 8: 6-(Hydroxymethyl)-7,8-dihydropterin <=> 6-Hydroxymethyl-7,8-dihydropterin diphosphate. ATP + 6-(Hydroxymethyl)-7,8-dihydropterin <=> AMP + 6-Hydroxymethyl-7,8-dihydropterin diphosphate (R03503, EC 2.7.6.3). Catalysed by 2-amino-4-hydroxy-6-hydroxymethyldihydropteridine diphosphokinase: HM131_00675.
Step 9: From the product of step 7: 6-(Hydroxymethyl)-7,8-dihydropterin <=> Dihydropteroate. 6-(Hydroxymethyl)-7,8-dihydropterin + 4-Aminobenzoate <=> Dihydropteroate + H2O (R03066, EC 2.5.1.15). Catalysed by dihydropteroate synthase: HM131_00685.
Step 10: From the product of step 8: 6-Hydroxymethyl-7,8-dihydropterin diphosphate <=> Dihydropteroate. 6-Hydroxymethyl-7,8-dihydropterin diphosphate + 4-Aminobenzoate <=> Diphosphate + Dihydropteroate (R03067, EC 2.5.1.15). Catalysed by dihydropteroate synthase: HM131_00685.
Step 11: Dihydropteroate <=> Dihydrofolate. ATP + Dihydropteroate + L-Glutamate <=> ADP + Orthophosphate + Dihydrofolate (R02237, EC 6.3.2.12, 6.3.2.17). Catalysed by dihydrofolate synthase / folylpolyglutamate synthase: HM131_08730.
Step 12: Dihydrofolate <=> Tetrahydrofolate. Tetrahydrofolate + NAD+ <=> Dihydrofolate + NADH + H+ (R00936, EC 1.5.1.3). Catalysed by dihydrofolate reductase: HM131_10855. Alternatively: Tetrahydrofolate + NADP+ <=> Dihydrofolate + NADPH + H+ (R00939, EC 1.5.1.3). Catalysed by dihydrofolate reductase: HM131_10855.

Valine/isoleucine biosynthesis, pyruvate => valine / 2-oxobutanoate => isoleucine (module M00019, complete in this genome):
Step 1: Pyruvate <=> (S)-2-Acetolactate. (S)-2-Acetolactate + CO2 <=> 2 Pyruvate (R00226, EC 2.2.1.6). Catalysed by acetolactate synthase I/II/III large subunit: HM131_13205, HM131_14480, HM131_20220; acetolactate synthase I/III small subunit: HM131_14475.
Step 2: (S)-2-Acetolactate <=> 3-Hydroxy-3-methyl-2-oxobutanoic acid (R05071, EC 1.1.1.86). Catalysed by ketol-acid reductoisomerase: HM131_14470.
Step 3: 3-Hydroxy-3-methyl-2-oxobutanoic acid => (R)-2,3-Dihydroxy-3-methylbutanoate. (R)-2,3-Dihydroxy-3-methylbutanoate + NADP+ <=> 3-Hydroxy-3-methyl-2-oxobutanoic acid + NADPH + H+ (R04440, EC 1.1.1.86). Catalysed by ketol-acid reductoisomerase: HM131_14470.
Alternative to steps 2-3: (S)-2-Acetolactate => (R)-2,3-Dihydroxy-3-methylbutanoate. (R)-2,3-Dihydroxy-3-methylbutanoate + NADP+ <=> (S)-2-Acetolactate + NADPH + H+ (R04439, EC 1.1.1.86). Catalysed by ketol-acid reductoisomerase: HM131_14470.
Step 4: (R)-2,3-Dihydroxy-3-methylbutanoate <=> 3-Methyl-2-oxobutanoic acid. (R)-2,3-Dihydroxy-3-methylbutanoate <=> 3-Methyl-2-oxobutanoic acid + H2O (R04441, EC 4.2.1.9). Catalysed by dihydroxy-acid dehydratase: HM131_07145.
Step 5: 3-Methyl-2-oxobutanoic acid <=> L-Valine. L-Valine + 2-Oxoglutarate <=> 3-Methyl-2-oxobutanoic acid + L-Glutamate (R01214, EC 2.6.1.42). Catalysed by branched-chain amino acid aminotransferase: HM131_01745, HM131_14485.
Step 6: New starting compound: 2-Oxobutanoate <=> (S)-2-Aceto-2-hydroxybutanoate. Pyruvate + 2-Oxobutanoate <=> (S)-2-Aceto-2-hydroxybutanoate + CO2 (R08648, EC 2.2.1.6). Catalysed by acetolactate synthase I/II/III large subunit: HM131_13205, HM131_14480, HM131_20220; acetolactate synthase I/III small subunit: HM131_14475.
Step 7: (S)-2-Aceto-2-hydroxybutanoate <=> (R)-3-Hydroxy-3-methyl-2-oxopentanoate (R05069, EC 1.1.1.86). Catalysed by ketol-acid reductoisomerase: HM131_14470.
Step 8: (R)-3-Hydroxy-3-methyl-2-oxopentanoate => (R)-2,3-Dihydroxy-3-methylpentanoate. (R)-2,3-Dihydroxy-3-methylpentanoate + NADP+ <=> (R)-3-Hydroxy-3-methyl-2-oxopentanoate + NADPH + H+ (R05068, EC 1.1.1.86). Catalysed by ketol-acid reductoisomerase: HM131_14470.
Step 9: (R)-2,3-Dihydroxy-3-methylpentanoate <=> (S)-3-Methyl-2-oxopentanoic acid. (R)-2,3-Dihydroxy-3-methylpentanoate <=> (S)-3-Methyl-2-oxopentanoic acid + H2O (R05070, EC 4.2.1.9). Catalysed by dihydroxy-acid dehydratase: HM131_07145.
Step 10: (S)-3-Methyl-2-oxopentanoic acid <=> L-Isoleucine. L-Isoleucine + 2-Oxoglutarate <=> (S)-3-Methyl-2-oxopentanoic acid + L-Glutamate (R02199, EC 2.6.1.42). Catalysed by branched-chain amino acid aminotransferase: HM131_01745, HM131_14485.

De novo purine biosynthesis, PRPP + glutamine => IMP (module M00048, complete in this genome):
Step 1: 5-Phospho-alpha-D-ribose 1-diphosphate + L-Glutamine <=> 5-Phosphoribosylamine. 5-Phosphoribosylamine + Diphosphate + L-Glutamate <=> L-Glutamine + 5-Phospho-alpha-D-ribose 1-diphosphate + H2O (R01072, EC 2.4.2.14). Catalysed by amidophosphoribosyltransferase: HM131_17860.
Step 2: 5-Phosphoribosylamine <=> 5'-Phosphoribosylglycinamide. ATP + 5-Phosphoribosylamine + Glycine <=> ADP + Orthophosphate + 5'-Phosphoribosylglycinamide (R04144, EC 6.3.4.13). Catalysed by phosphoribosylamine---glycine ligase: HM131_17840.
Step 3: 5'-Phosphoribosylglycinamide <=> 5'-Phosphoribosyl-N-formylglycinamide. 10-Formyltetrahydrofolate + 5'-Phosphoribosylglycinamide <=> Tetrahydrofolate + 5'-Phosphoribosyl-N-formylglycinamide (R04325, EC 2.1.2.2). Catalysed by phosphoribosylglycinamide formyltransferase 1: HM131_17850.
Step 4: 5'-Phosphoribosyl-N-formylglycinamide <=> 2-(Formamido)-N1-(5'-phosphoribosyl)acetamidine. ATP + 5'-Phosphoribosyl-N-formylglycinamide + L-Glutamine + H2O <=> ADP + Orthophosphate + 2-(Formamido)-N1-(5'-phosphoribosyl)acetamidine + L-Glutamate (R04463, EC 6.3.5.3). Catalysed by phosphoribosylformylglycinamidine synthase subunit PurS: HM131_17875; phosphoribosylformylglycinamidine synthase subunit PurQ / glutaminase: HM131_17870; phosphoribosylformylglycinamidine synthase subunit PurL: HM131_17865.
Step 5: 2-(Formamido)-N1-(5'-phosphoribosyl)acetamidine <=> Aminoimidazole ribotide. ATP + 2-(Formamido)-N1-(5'-phosphoribosyl)acetamidine <=> ADP + Orthophosphate + Aminoimidazole ribotide (R04208, EC 6.3.3.1). Catalysed by phosphoribosylformylglycinamidine cyclo-ligase: HM131_17855.
Step 6: Aminoimidazole ribotide <=> 5-Carboxyamino-1-(5-phospho-D-ribosyl)imidazole. ATP + Aminoimidazole ribotide + HCO3- <=> ADP + Orthophosphate + 5-Carboxyamino-1-(5-phospho-D-ribosyl)imidazole (R07404, EC 6.3.4.18). Catalysed by 5-(carboxyamino)imidazole ribonucleotide synthase: HM131_17890.
Step 7: 5-Carboxyamino-1-(5-phospho-D-ribosyl)imidazole <=> 1-(5-Phospho-D-ribosyl)-5-amino-4-imidazolecarboxylate (R07405, EC 5.4.99.18). Catalysed by 5-(carboxyamino)imidazole ribonucleotide mutase: HM131_17895.
Step 8: 1-(5-Phospho-D-ribosyl)-5-amino-4-imidazolecarboxylate <=> 1-(5'-Phosphoribosyl)-5-amino-4-(N-succinocarboxamide)-imidazole. ATP + 1-(5-Phospho-D-ribosyl)-5-amino-4-imidazolecarboxylate + L-Aspartate <=> ADP + Orthophosphate + 1-(5'-Phosphoribosyl)-5-amino-4-(N-succinocarboxamide)-imidazole (R04591, EC 6.3.2.6). Catalysed by phosphoribosylaminoimidazole-succinocarboxamide synthase: HM131_17880.
Step 9: 1-(5'-Phosphoribosyl)-5-amino-4-(N-succinocarboxamide)-imidazole <=> 1-(5'-Phosphoribosyl)-5-amino-4-imidazolecarboxamide. 1-(5'-Phosphoribosyl)-5-amino-4-(N-succinocarboxamide)-imidazole <=> Fumarate + 1-(5'-Phosphoribosyl)-5-amino-4-imidazolecarboxamide (R04559, EC 4.3.2.2). Catalysed by adenylosuccinate lyase: HM131_17885.
Step 10: 1-(5'-Phosphoribosyl)-5-amino-4-imidazolecarboxamide <=> 1-(5'-Phosphoribosyl)-5-formamido-4-imidazolecarboxamide. 10-Formyltetrahydrofolate + 1-(5'-Phosphoribosyl)-5-amino-4-imidazolecarboxamide <=> Tetrahydrofolate + 1-(5'-Phosphoribosyl)-5-formamido-4-imidazolecarboxamide (R04560, EC 2.1.2.3). Catalysed by phosphoribosylaminoimidazolecarboxamide formyltransferase / IMP cyclohydrolase: HM131_17845.
Step 11: 1-(5'-Phosphoribosyl)-5-formamido-4-imidazolecarboxamide <=> IMP. IMP + H2O <=> 1-(5'-Phosphoribosyl)-5-formamido-4-imidazolecarboxamide (R01127, EC 3.5.4.10). Catalysed by phosphoribosylaminoimidazolecarboxamide formyltransferase / IMP cyclohydrolase: HM131_17845.

Glycolysis (Embden-Meyerhof pathway), glucose => pyruvate (module M00001, complete in this genome):
Step 1: alpha-D-Glucose <=> alpha-D-Glucose 6-phosphate. ATP + alpha-D-Glucose <=> ADP + alpha-D-Glucose 6-phosphate (R01786, EC 2.7.1.2). Catalysed by glucokinase: HM131_04470, HM131_05570, HM131_09520.
Step 2: alpha-D-Glucose 6-phosphate <=> D-Fructose 6-phosphate (R13199, EC 5.3.1.9). Catalysed by glucose-6-phosphate isomerase: HM131_07600.
Step 3: D-Fructose 6-phosphate <=> D-Fructose 1,6-bisphosphate. ATP + D-Fructose 6-phosphate <=> ADP + D-Fructose 1,6-bisphosphate (R00756, EC 2.7.1.11). Catalysed by 6-phosphofructokinase 1: HM131_08175, HM131_18740.
